One subsystem of AGORA2 Staphylococcus aureus subsp aureus 21342, a genome-scale metabolic model of Staphylococcus aureus subsp aureus 21342, version 2.01: 4 reactions and 3 genes.

1. Aminobutyraldehyde Dehydrogenase, EC 1.2.1.-, 1.2.1.19, 1.2.1.3
   4-Aminobutanal + H2O + NAD+ -> 4-Aminobutanoate + 2 H+ + NADH  (cytosol)
   Genes: SA21342_RS05385 or SA21342_RS13040

2. 4-Aminobutyraldehyde:nad[c]+ oxidoreductase, EC 1.2.1.3
   4-Aminobutanal + H2O + NADP+ <-> 4-Aminobutanoate + 2 H+ + NADPH  (cytosol)
   Genes: SA21342_RS05385 or SA21342_RS13040

3. Aspartate 1-Decarboxylase, EC 4.1.1.11, 4.1.1.15
   L-aspartate + H+ -> beta-alanine + CO2  (cytosol)
   Genes: 904772.3.1322.peg

4. Beta-Aminopropion Aldehyde:NAD+ Oxidoreductase
   beta-Aminopropion aldehyde + H2O + NAD+ -> beta-alanine + 2 H+ + NADH  (cytosol)
   Genes: SA21342_RS13040 or SA21342_RS05385

Subsystem: Beta-alanine metabolism